NADH to cytochrome bd oxidase electron transfer II in Turicimonas muris
Subsystem of YL45 (AGStecher/OMM12-Resource), a genome-scale metabolic model of Turicimonas muris. It holds 4 reactions and 3 genes.

1. NADH:ubiquinone oxidoreductase, EC 1.6.5.9
   H+ + NADH + Q → NAD + QH2  (cytosol)
   Genes: QQQ98057_1

2. cytochrome oxidase bd (ubiquinol-8: 2 protons) (periplasm), EC 7.1.1.7, 1.10.3.14
   2 H+ [cytosol] + 0.5 O2 [cytosol] + Ubiquinol-8 [cytosol] → H2O [cytosol] + 2 H+ [extracellular space] + Ubiquinone-8 [cytosol]
   Genes: QQQ95724_1 and QQQ95725_1

3. ubiquinol oxidase, EC 7.1.1.7, 1.10.3.14
   4 H+ [cytosol] + O2 [cytosol] + 2 Ubiquinol-8 [cytosol] → 2 H2O [cytosol] + 4 H+ [extracellular space] + 2 Ubiquinone-8 [cytosol]
   Genes: QQQ95724_1 and QQQ95725_1

4. DPNH-coenzyme Q reductase, EC 1.6.5.9
   H+ + NADH + Ubiquinone-8 → NAD + Ubiquinol-8  (cytosol)
   Genes: QQQ98057_1

Genes: QQQ98057_1, QQQ95724_1, QQQ95725_1